One subsystem of AGORA2 Blautia nov ERR2230110, a genome-scale metabolic model of Blautia nov ERR2230110, version 2.01: 10 reactions and 7 genes.

1. Oxaloacetate synthase, reversible, EC 2.3.3.1, 2.3.3.3, 4.1.3.7
   Citrate + CoA + H+ ⇌ Acetyl-CoA + H2O + Oxaloacetate  (cytosol)
   Genes: ERR2230110.contigs.RAST.CDS.2228 or ERR2230110.contigs.RAST.CDS.2864

2. Malate Dehydrogenase, EC 1.1.1.299, 1.1.1.37
   L-malate + NAD+ ⇌ H+ + NADH + Oxaloacetate  (cytosol)

3. phosphoenolpyruvate carboxykinase, EC 4.1.1.49
   ATP + Oxaloacetate ⇌ ADP + CO2 + Phosphoenolpyruvate  (cytosol)
   Genes: ERR2230110.contigs.RAST.CDS.2548

4. succinate dehyrdogenase, EC 1.3.99.1
   FADH2 + Ubiquinone-8 ⇌ FAD + Ubiquinol-8  (cytosol)
   Genes: ERR2230110.contigs.RAST.CDS.16 and ERR2230110.contigs.RAST.CDS.17

5. fumarate reductase, EC 1.3.99.1
   Fumarate + Menaquinol 8 → Menaquinone 8 + Succinate  (cytosol)
   Genes: ERR2230110.contigs.RAST.CDS.17 or (ERR2230110.contigs.RAST.CDS.17 and ERR2230110.contigs.RAST.CDS.16)

6. succinate dehydrogenase, EC 1.3.5.2
   FAD + Succinate ⇌ FADH2 + Fumarate  (cytosol)
   Genes: unknown gene and ERR2230110.contigs.RAST.CDS.17 and ERR2230110.contigs.RAST.CDS.16

7. fumarate reductase, EC 1.3.99.1
   2-Demethylmenaquinol 8 + Fumarate → 2-Demethylmenaquinone 8 + Succinate  (cytosol)
   Genes: ERR2230110.contigs.RAST.CDS.17 or (ERR2230110.contigs.RAST.CDS.17 and ERR2230110.contigs.RAST.CDS.16)

8. succinate dehydrogenase (irreversible), EC 1.3.5.2
   Ubiquinone-8 + Succinate → Fumarate + Ubiquinol-8  (cytosol)
   Genes: ERR2230110.contigs.RAST.CDS.17 or (ERR2230110.contigs.RAST.CDS.17 and ERR2230110.contigs.RAST.CDS.16)

9. fumarate reductase, EC 1.3.99.1
   Fumarate + Ubiquinol-8 → Ubiquinone-8 + Succinate  (cytosol)

10. Fumarase, EC 4.2.1.2
   Fumarate + H2O ⇌ L-malate  (cytosol)
   Genes: ERR2230110.contigs.RAST.CDS.1957 or ERR2230110.contigs.RAST.CDS.1958

Subsystem: Citric acid cycle